One subsystem of Oxford Tomato Core Model (taritkonuntakiet/dphil-fba-models), a genome-scale metabolic model of an organism or community that the file does not name: 4 reactions.

1. RIBULP3EPIM-RXN:ribulose phosphate 3-epimerase, EC 5.1.3.1
   RIBULOSE-5P <=> XYLULOSE-5-PHOSPHATE  (plastid)

2. 1TRANSKETO-RXN:Transketolase, EC 2.2.1.1
   Glyceraldehyde3-phosphate + D-SEDOHEPTULOSE-7-P <=> XYLULOSE-5-PHOSPHATE + RIBOSE_5P  (plastid)

3. 2TRANSKETO-RXN:Transketolase, EC 2.2.1.1
   XYLULOSE-5-PHOSPHATE + ERYTHROSE-4P <=> Glyceraldehyde3-phosphate + FRUCTOSE-6P  (plastid)

4. RIBULP3EPIM-RXN:ribulose phosphate 3-epimerase, EC 5.1.3.1
   RIBULOSE-5P <=> XYLULOSE-5-PHOSPHATE  (cytoplasm)

Subsystem: pentosephosphatepathway(non-oxidativebranch), Rubiscoshunt, pentosephosphatepathway(partial), formaldehydeassimilationIII(dihydroxyacetonecycle), Calvin-Benson-Basshamcycle